Cardiolipin Biosynthesis CL(8:0/11:0/11:0/i-22:0) (SMP0304550)

Organism: Mus musculus
Category: Metabolite Pathway / Metabolic

Reactions among these elements
1. Dihydroxyacetone phosphate + NADH => Glycerol 3-phosphate + NAD; enzyme: Glycerol-3-phosphate dehydrogenase [NAD(+)], cytoplasmic (Gpd1)
2. Octanoyl-CoA + Glycerol 3-phosphate => Coenzyme A + LysoPA(8:0/0:0); enzyme: Glycerol-3-phosphate acyltransferase (Gpam)

Proteins
Glycerol-3-phosphate dehydrogenase [NAD(+)], cytoplasmic (Gpd1, P13707); Glycerol-3-phosphate dehydrogenase [NAD(+)], cytoplasmic (Gpd1, Q5DTS5); 1-Acyl-sn-glycerol-3-phosphate acyltransferase epsilon (Agpat5, Q9D1E8); 1-acyl-sn-glycerol-3-phosphate acyltransferase epsilon (Agpat5, Q8CGN6); Phosphatidate cytidylyltransferase 2 (Cds2, Q99L43); Phosphatidate cytidylyltransferase 2 (Cds2, Q6NSU1); CDP-diacylglycerol--glycerol-3-phosphate 3-phosphatidyltransferase, mitochondrial (Pgs1, Q8BHF7); CDP-diacylglycerol--glycerol-3-phosphate 3-phosphatidyltransferase, mitochondrial (Pgs1, Q8R4R7); Phosphatidylglycerophosphatase and protein-tyrosine phosphatase 1 (Ptpmt1, Q66GT5); Phosphatidylglycerophosphatase and protein-tyrosine phosphatase 1 (Ptpmt1, Q9D622); Glycerol-3-phosphate acyltransferase; Cardiolipin synthase

Genes in the diagram
Gpam, Crls1

Metabolites
Coenzyme A; Cytidine monophosphate; Cytidine triphosphate; Dihydroxyacetone phosphate; Glycerol 3-phosphate; Hydrogen Ion; LysoPA(8:0/0:0); NAD; NADH; Octanoyl-CoA; PG(16:0/16:0); Phosphate; Pyrophosphate; Undecanoyl-CoA; Water

Description
Cardiolipin (CL) is an important component of the inner mitochondrial membrane where it constitutes about 20% of the total lipid composition. It is essential for the optimal function of numerous enzymes that are involved in mitochondrial energy metabolism (Wikipedia). Cardiolipin biosynthesis occurs mainly in the mitochondria, but there also exists an alternative synthesis route for CDP-diacylglycerol that takes place in the endoplasmic reticulum. This second route may supplement this pathway. All membrane-localized enzymes are coloured dark green in the image. First, dihydroxyacetone phosphate (or glycerone phosphate) from glycolysis is used by the cytosolic enzyme glycerol-3-phosphate dehydrogenase [NAD(+)] to synthesize sn-glycerol 3-phosphate. Second, the mitochondrial outer membrane enzyme glycerol-3-phosphate acyltransferase esterifies an acyl-group to the sn-1 position of sn-glycerol 3-phosphate to form 1-acyl-sn-glycerol 3-phosphate (lysophosphatidic acid or LPA). Third, the enzyme 1-acyl-sn-glycerol-3-phosphate acyltransferase converts LPA into phosphatidic acid (PA or 1,2-diacyl-sn-glycerol 3-phosphate) by esterifying an acyl-group to the sn-2 position of the glycerol backbone. PA is then transferred to the inner mitochondrial membrane to continue cardiolipin synthesis. Fourth, magnesium-dependent phosphatidate cytidylyltransferase catalyzes the conversion of PA into CDP-diacylglycerol. Fifth, CDP-diacylglycerol--glycerol-3-phosphate 3-phosphatidyltransferase synthesizes phosphatidylglycerophosphate (PGP). Sixth, phosphatidylglycerophosphatase and protein-tyrosine phosphatase dephosphorylates PGP to form phosphatidylglycerol (PG). Last, cardiolipin synthase catalyzes the synthesis of cardiolipin by transferring a phosphatidyl group from a second CDP-diacylglycerol to PG. It requires a divalent metal cation cofactor.

References
PMID 3027100, PMID 3755721, PMID 3015943, PMID 1721057, PMID 16682971, PMID 16141072